One subsystem of EMBL GEMs Helicobacter canadensis MIT 98 5491, a genome-scale metabolic model of Helicobacter canadensis MIT 98 5491: 19 reactions and 19 genes.
The model file names no subsystems; reactions are grouped by the subsystem or pathway that their identifiers have in BiGG, VMH, KEGG or MetaCyc, so a group may be only a fragment of its pathway.

reaction | equation | compartment | EC | gene rule | PMID
3-deoxy-D-arabino-heptulosonate 7-phosphate synthetase | D-Erythrose 4-phosphate + H2O + Phosphoenolpyruvate -> 2-Dehydro-3-deoxy-D-arabino-heptonate 7-phosphate + Phosphate | cytosol | 2.5.1.54 | WP_006655756.1 | -
3-dehydroquinate synthase | 2-Dehydro-3-deoxy-D-arabino-heptonate 7-phosphate -> 3-Dehydroquinate + Phosphate | cytosol | 4.2.3.4 | WP_006655522.1 | -
3-dehydroquinate dehydratase, irreversible | 3-Dehydroquinate -> 3-Dehydroshikimate + H2O | cytosol | 4.2.1.10 | WP_006656396.1 | -
Shikimate dehydrogenase | 3-Dehydroshikimate + H+ + NADPH <-> NADP+ + Shikimate | cytosol | 1.1.1.282 | WP_006656371.1 | -
Shikimate kinase | ATP + Shikimate -> ADP + H+ + Shikimate 5-phosphate | cytosol | 2.7.1.71 | WP_006656744.1 | -
3-phosphoshikimate 1-carboxyvinyltransferase | Phosphoenolpyruvate + Shikimate 5-phosphate <-> 5-O-(1-Carboxyvinyl)-3-phosphoshikimate + Phosphate | cytosol | 2.5.1.19 | WP_006655312.1 | -
Chorismate synthase | 5-O-(1-Carboxyvinyl)-3-phosphoshikimate -> Chorismate + Phosphate | cytosol | 4.2.3.5 | WP_006655789.1 | -
Anthranilate synthase | Chorismate + L-Glutamine -> Anthranilate + L-Glutamate + H+ + Pyruvate | cytosol | 4.1.3.27 | WP_006655372.1 or WP_006656503.1 | -
Anthranilate phosphoribosyltransferase | Anthranilate + 5-Phospho-alpha-D-ribose 1-diphosphate -> Diphosphate + N-(5-Phospho-D-ribosyl)anthranilate | cytosol | 2.4.2.18 | WP_006656503.1 | -
Phosphoribosylanthranilate isomerase (irreversible) | N-(5-Phospho-D-ribosyl)anthranilate -> 1-(2-Carboxyphenylamino)-1-deoxy-D-ribulose 5-phosphate | cytosol | 5.3.1.24 | - | -
Indole-3-glycerol-phosphate synthase | 1-(2-Carboxyphenylamino)-1-deoxy-D-ribulose 5-phosphate + H+ -> C'-(3-Indolyl)-glycerol 3-phosphate + CO2 + H2O | cytosol | 4.1.1.48 | WP_006656504.1 | -
Tryptophan synthase (indoleglycerol phosphate) | C'-(3-Indolyl)-glycerol 3-phosphate + L-Serine -> Glyceraldehyde 3-phosphate + H2O + L-Tryptophan | cytosol | 4.2.1.20 | (WP_006656368.1 and WP_006656500.1) or (WP_006656500.1 and WP_006656501.1) | -
Tryptophan synthase (indoleglycerol phosphate) | C'-(3-Indolyl)-glycerol 3-phosphate -> Glyceraldehyde 3-phosphate + Indole | cytosol | 4.2.1.20 | WP_006656500.1 | -
Tryptophan synthase (indole) | Indole + L-Serine -> H2O + L-Tryptophan | cytosol | 4.2.1.20 | WP_006656368.1 or WP_006656501.1 | -
Phenylalanine transaminase | 2-Oxoglutarate + L-Phenylalanine <-> L-Glutamate + Phenylpyruvate | cytosol | 2.6.1.9 | WP_006655525.1 or WP_006655627.1 or WP_006656363.1 or WP_006656678.1 | -
Tyrosine transaminase | 2-Oxoglutarate + L-Tyrosine <-> 3-(4-Hydroxyphenyl)pyruvate + L-Glutamate | cytosol | 2.6.1.1, 2.6.1.5, 2.6.1.57 | WP_006655525.1 or WP_006655627.1 or WP_006656678.1 | -
Chorismate mutase | Chorismate -> Prephenate | cytosol | 5.4.99.5 | WP_006656296.1 | -
Prephenate dehydrogenase | NAD+ + Prephenate -> 3-(4-Hydroxyphenyl)pyruvate + CO2 + NADH | cytosol | 1.3.1.12 | WP_006656701.1 | -
Prephenate dehydratase | H+ + Prephenate -> CO2 + H2O + Phenylpyruvate | cytosol | 4.2.1.91 | WP_006656296.1 | -

Subsystem: Tyrosine, Tryptophan, and Phenylalanine Metabolism